map00410 in an organism or community that the file does not name
Subsystem of Methanothermobacter_A_sp_ (MetabioinfomicsLab/Sanguineti_2025_code), a genome-scale metabolic model of an organism or community that the file does not name. It holds 7 reactions and 1 gene.

1. 2,5-dioxopentanoate:NADP+ 5-oxidoreductase (rxn00196_c0), EC 1.2.1.26
   H2O + NADP + 2,5-Dioxopentanoate <=> 2 H+ + NADPH + 2-Oxoglutarate  (cytosol)
   Genes: mca_mca_bin_63425_contig_75396_1886_3250

2. Acetaldehyde:NADP+ oxidoreductase (rxn00507_c0), EC 1.2.1.4
   H2O + Acetaldehyde + NADP => 2 H+ + Acetate + NADPH  (cytosol)
   Genes: mca_mca_bin_63425_contig_75396_1886_3250

3. 3-aminopropanal:NAD+ oxidoreductase (rxn00653_c0), EC 1.2.1.19, 1.5.1.35
   2 H+ + NADH + beta-Alanine <=> H2O + NAD + 3-Aminopropanal  (cytosol)
   Genes: mca_mca_bin_63425_contig_75396_1886_3250

4. Phenylacetaldehyde:NAD+ oxidoreductase (rxn01840_c0), EC 1.2.1.39
   H2O + NAD + alpha-Tolualdehyde <=> H+ + NADH + PACT  (cytosol)
   Genes: mca_mca_bin_63425_contig_75396_1886_3250

5. 4-aminobutanal:NAD+ 1-oxidoreductase (rxn01851_c0), EC 1.2.1.19, 1.5.1.35
   H2O + NAD + 4-Aminobutanal => 2 H+ + NADH + GABA  (cytosol)
   Genes: mca_mca_bin_63425_contig_75396_1886_3250

6. 4-Trimethylammoniobutanal:NAD+ 1-oxidoreductase (rxn02350_c0), EC 1.2.1.47
   H2O + NAD + 4-Trimethylammoniobutanal <=> 2 H+ + NADH + gamma-butyrobetaine  (cytosol)
   Genes: mca_mca_bin_63425_contig_75396_1886_3250

7. 1-pyrroline dehydrogenase (rxn13788_c0), EC 1.2.1.19, 1.5.1.35
   2 H2O + NAD + 1-Pyrroline => 2 H+ + NADH + GABA  (cytosol)
   Genes: mca_mca_bin_63425_contig_75396_1886_3250